One subsystem of EMBL GEMs Rhodovulum sulfidophilum AB26, a genome-scale metabolic model of Rhodovulum sulfidophilum AB26: 16 reactions and 17 genes.
The model file names no subsystems; reactions are grouped by the subsystem or pathway that their identifiers have in BiGG, VMH, KEGG or MetaCyc, so a group may be only a fragment of its pathway.

reaction | equation | compartment | EC | gene rule | PMID
Allantoate amidinohydrolase  reversible | Allantoate + H2O <-> (-)-Ureidoglycolate + Urea | cytosol | 3.5.3.4 | - | -
Phosphoribosylpyrophosphate synthetase | ATP + Alpha-D-Ribose 5-phosphate <-> AMP + H+ + 5-Phospho-alpha-D-ribose 1-diphosphate | cytosol | 2.7.6.1 | WP_075787011.1 | -
ATP phosphoribosyltransferase | ATP + 5-Phospho-alpha-D-ribose 1-diphosphate -> Diphosphate + 1-(5-Phosphoribosyl)-ATP | cytosol | 2.4.2.17 | WP_075786623.1 | -
Phosphoribosyl-ATP pyrophosphatase | H2O + 1-(5-Phosphoribosyl)-ATP -> H+ + Diphosphate + 1-(5-Phosphoribosyl)-AMP | cytosol | 3.6.1.31 | WP_075785868.1 or WP_075787132.1 | -
Phosphoribosyl-AMP cyclohydrolase | H2O + 1-(5-Phosphoribosyl)-AMP -> 1-(5-Phosphoribosyl)-5-[(5-phosphoribosylamino)methylideneamino]imidazole-4-carboxamide | cytosol | 3.5.4.19 | WP_075785868.1 or WP_075787132.1 | -
1-(5-phosphoribosyl)-5-[(5-phosphoribosylamino)methylideneamino)imidazole-4-carboxamide isomerase | 1-(5-Phosphoribosyl)-5-[(5-phosphoribosylamino)methylideneamino]imidazole-4-carboxamide <-> 5-[(5-phospho-1-deoxyribulos-1-ylamino)methylideneamino]-1-(5-phosphoribosyl)imidazole-4-carboxamide | cytosol | 5.3.1.16 | WP_075784353.1 | -
Imidazole-glycerol-3-phosphate synthase | L-Glutamine + 5-[(5-phospho-1-deoxyribulos-1-ylamino)methylideneamino]-1-(5-phosphoribosyl)imidazole-4-carboxamide -> 5-Amino-1-(5-Phospho-D-ribosyl)imidazole-4-carboxamide + D-erythro-1-(Imidazol-4-yl)glycerol 3-phosphate + L-Glutamate + H+ | cytosol | 4.1.3.- | WP_075787133.1 or (WP_075786571.1 and WP_075787133.1) | -
Imidazoleglycerol-phosphate dehydratase | D-erythro-1-(Imidazol-4-yl)glycerol 3-phosphate -> H2O + 3-(Imidazol-4-yl)-2-oxopropyl phosphate | cytosol | 4.2.1.19 | WP_075786570.1 | -
Histidinol-phosphate transaminase | L-Glutamate + 3-(Imidazol-4-yl)-2-oxopropyl phosphate -> 2-Oxoglutarate + L-Histidinol phosphate | cytosol | 2.6.1.9 | WP_075784900.1 or WP_075786955.1 | -
Histidinol-phosphatase | H2O + L-Histidinol phosphate -> L-Histidinol + Phosphate | cytosol | 3.1.3.15 | WP_075786420.1 | -
Histidinol dehydrogenase | H2O + L-Histidinol + 2 NAD+ -> 3 H+ + L-Histidine + 2 NADH | cytosol | 1.1.1.23 | WP_075784208.1 | -
Histidase r | L-Histidine -> Ammonium + Urocanate | cytosol | 4.3.1.3 | WP_075786590.1 | -
Urocanase | H2O + Urocanate -> 4-Imidazolone-5-propanoate | cytosol | 4.2.1.49 | WP_075786594.1 | -
Imidazolonepropionase | H2O + 4-Imidazolone-5-propanoate -> H+ + N-Formimidoyl-L-glutamate | cytosol | 3.5.2.7 | WP_075786589.1 | -
FORGLUIH | 2 H+ + H2O + N-Formimidoyl-L-glutamate -> Ammonia + N-Formyl-L-glutamate | cytosol | 3.5.3.13 | WP_075786588.1 | -
N-Formyl-L-glutamate amidohydrolase | H2O + N-Formyl-L-glutamate -> Formate + L-Glutamate + 2 H+ | cytosol | 3.5.1.68 | WP_075786591.1 | -

Subsystem: Histidine metabolism